MetaCyc:mevalonate pathway I (eukaryotes and bacteria) in an organism or community that the file does not name
Subsystem of Model Exported from COBRA Toolbox (emilpaulitz/PCM), a genome-scale metabolic model of an organism or community that the file does not name. It holds 5 reactions and 2 genes.

reaction | equation | compartment | EC | gene rule | PMID
acetyl-CoA:acetoacetyl-CoA C-acetyltransferase (thioester-hydrolysing, carboxymethyl-forming) | H2O, water + [FA0705] CoA 2:0 [Acetyl coenzyme A] + Acetoacetyl-CoA => (S)-3-Hydroxy-3-methylglutaryl-CoA + CoA | chloroplast | - | - | -
isopentenyl-diphosphate Delta3-Delta2-isomerase | [PR0101] Isopentenyl_diphosphate => Dimethylallyl_diphosphate | chloroplast | 5.3.3.2 | ATShahdara_3G11870 | -
isopentenyl-diphosphate Delta3-Delta2-isomerase (reversible) | Dimethylallyl_diphosphate => [PR0101] Isopentenyl_diphosphate | chloroplast | 5.3.3.2 | ATShahdara_3G11870 | -
isopentenyl-diphosphate Delta3-Delta2-isomerase | [PR0101] Isopentenyl_diphosphate => Dimethylallyl_diphosphate | chloroplast | 5.3.3.2 | ATShahdara_5G24140 | -
isopentenyl-diphosphate Delta3-Delta2-isomerase (reversible) | Dimethylallyl_diphosphate => [PR0101] Isopentenyl_diphosphate | chloroplast | 5.3.3.2 | ATShahdara_5G24140 | -

Genes: ATShahdara_3G11870, ATShahdara_5G24140